16bestgem Phytophthora infestans: type IV lipoteichoic acid biosynthesis (S. pneumoniae)
Organism: Phytophthora infestans
3 reactions and 9 genes.

reaction | equation | compartment | EC | gene rule | PMID
2.4.1.157-RXN: 1,2-diacylglycerol 3-glucosyltransferase | UDP-α-D-glucose + a 1,2-diacyl-sn-glycerol -> a 1,2-diacyl-3-O-(α-D-glucopyranosyl)-sn-glycerol + UDP + H+ | cytosol | - | PITG_03200T0 | -
CHOLINE-KINASE-RXN: ATP:choline phosphotransferase | choline + ATP -> H+ + phosphocholine + ADP | cytosol | - | (PITG_17003T0) or (PITG_06430T0) or (PITG_09415T0) | -
2.7.7.15-RXN: CTP:choline-phosphate cytidylyltransferase | CTP + phosphocholine + H+ -> CDP-choline + diphosphate | cytosol | - | (PITG_21219T0) or (PITG_14589T0 and PITG_14591T0) or (PITG_18433T0 and PITG_18411T0) | -